One subsystem of The Consensus Genome-Scale Metabolic Model of Yeast (hongzhonglu/digital_cell_course), a genome-scale metabolic model of Saccharomyces cerevisiae S288C: 69 reactions and 4 genes.

reaction | equation | compartment | EC | gene rule | PMID
3-dehydrosphinganine reductase | 3-ketosphinganine + H+ + NADPH → NADP(+) + sphinganine | endoplasmic reticulum | 1.1.1.102 | TSC10 [YBR265W] | 18296751, 9804843
IPS phospholipase C | H2O + mannosylinositol phosphorylceramide A (C24) → ceramide-1 (C24) + mannose-1D-myo-inositol 1-phosphate | endoplasmic reticulum | 3.1.4.- | ISC1 [YER019W] | 11006294, 18296751
ceramide-1 hydroxylase (24C) | ceramide-1 (C24) + H+ + NADPH + oxygen → ceramide-2' (C24) + H2O + NADP(+) | endoplasmic reticulum | 1.-.-.- | SCS7 [YMR272C] | 18296751, 9368039
IPS phospholipase C | H2O + mannosylinositol phosphorylceramide A (C26) → ceramide-1 (C26) + mannose-1D-myo-inositol 1-phosphate | endoplasmic reticulum | 3.1.4.- | ISC1 [YER019W] | 11006294, 18296751
ceramide-1 hydroxylase (26C) | ceramide-1 (C26) + H+ + NADPH + oxygen → ceramide-2' (C26) + H2O + NADP(+) | endoplasmic reticulum | 1.-.-.- | SCS7 [YMR272C] | 18296751, 9368039
IPS phospholipase C | H2O + mannosylinositol phosphorylceramide B' (C24) → ceramide-2' (C24) + mannose-1D-myo-inositol 1-phosphate | endoplasmic reticulum | 3.1.4.- | ISC1 [YER019W] | 11006294, 18296751
IPS phospholipase C | H2O + mannosylinositol phosphorylceramide B' (C26) → ceramide-2' (C26) + mannose-1D-myo-inositol 1-phosphate | endoplasmic reticulum | 3.1.4.- | ISC1 [YER019W] | 11006294, 18296751
IPS phospholipase C | H2O + mannosylinositol phosphorylceramide B (C24) → ceramide-2 (C24) + mannose-1D-myo-inositol 1-phosphate | endoplasmic reticulum | 3.1.4.- | ISC1 [YER019W] | 11006294, 18296751
ceramide-3 synthase (24C) | ceramide-2 (C24) + H+ + NADPH + oxygen → ceramide-3 (C24) + H2O + NADP(+) | endoplasmic reticulum | 1.-.-.- | SCS7 [YMR272C] | 18296751, 9368039
ceramide-4 synthase (24C) | ceramide-3 (C24) + H+ + NADPH + oxygen → ceramide-4 (C24) + H2O + NADP(+) | endoplasmic reticulum | 1.-.-.- | SCS7 [YMR272C] | 18296751, 9368039
IPS phospholipase C | H2O + mannosylinositol phosphorylceramide B (C26) → ceramide-2 (C26) + mannose-1D-myo-inositol 1-phosphate | endoplasmic reticulum | 3.1.4.- | ISC1 [YER019W] | 11006294, 18296751
ceramide-3 synthase (26C) | ceramide-2 (C26) + H+ + NADPH + oxygen → ceramide-3 (C26) + H2O + NADP(+) | endoplasmic reticulum | 1.-.-.- | SCS7 [YMR272C] | 18296751, 9368039
ceramide-4 synthase (26C) | ceramide-3 (C26) + H+ + NADPH + oxygen → ceramide-4 (C26) + H2O + NADP(+) | endoplasmic reticulum | 1.-.-.- | SCS7 [YMR272C] | 18296751, 9368039
IPS phospholipase C | H2O + mannosylinositol phosphorylceramide C (C24) → ceramide-3 (C24) + mannose-1D-myo-inositol 1-phosphate | endoplasmic reticulum | 3.1.4.- | ISC1 [YER019W] | 11006294, 18296751
IPS phospholipase C | H2O + mannosylinositol phosphorylceramide C (C26) → ceramide-3 (C26) + mannose-1D-myo-inositol 1-phosphate | endoplasmic reticulum | 3.1.4.- | ISC1 [YER019W] | 11006294, 18296751
IPS phospholipase C | H2O + mannosylinositol phosphorylceramide D (C24) → ceramide-4 (C24) + mannose-1D-myo-inositol 1-phosphate | endoplasmic reticulum | 3.1.4.- | ISC1 [YER019W] | 11006294, 18296751
IPS phospholipase C | H2O + mannosylinositol phosphorylceramide D (C26) → ceramide-4 (C26) + mannose-1D-myo-inositol 1-phosphate | endoplasmic reticulum | 3.1.4.- | ISC1 [YER019W] | 11006294, 18296751
IPS phospholipase C | H2O + inositol phosphomannosylinositol phosphoceramide A (C24) → ceramide-1 (C24) + mannose-(1D-myo-inositol 1-phosphate)2 | endoplasmic reticulum | 3.1.4.- | ISC1 [YER019W] | 11006294, 18296751
IPS phospholipase C | H2O + inositol phosphomannosylinositol phosphoceramide A (C26) → ceramide-1 (C26) + mannose-(1D-myo-inositol 1-phosphate)2 | endoplasmic reticulum | 3.1.4.- | ISC1 [YER019W] | 11006294, 18296751
IPS phospholipase C | H2O + inositol phosphomannosylinositol phosphoceramide B' (C24) → ceramide-2' (C24) + mannose-(1D-myo-inositol 1-phosphate)2 | endoplasmic reticulum | 3.1.4.- | ISC1 [YER019W] | 11006294, 18296751
IPS phospholipase C | H2O + inositol phosphomannosylinositol phosphoceramide B' (C26) → ceramide-2' (C26) + mannose-(1D-myo-inositol 1-phosphate)2 | endoplasmic reticulum | 3.1.4.- | ISC1 [YER019W] | 11006294, 18296751
IPS phospholipase C | H2O + inositol phosphomannosylinositol phosphoceramide B (C24) → ceramide-2 (C24) + mannose-(1D-myo-inositol 1-phosphate)2 | endoplasmic reticulum | 3.1.4.- | ISC1 [YER019W] | 11006294, 18296751
IPS phospholipase C | H2O + inositol phosphomannosylinositol phosphoceramide B (C26) → ceramide-2 (C26) + mannose-(1D-myo-inositol 1-phosphate)2 | endoplasmic reticulum | 3.1.4.- | ISC1 [YER019W] | 11006294, 18296751
IPS phospholipase C | H2O + inositol phosphomannosylinositol phosphoceramide C (C24) → ceramide-3 (C24) + mannose-(1D-myo-inositol 1-phosphate)2 | endoplasmic reticulum | 3.1.4.- | ISC1 [YER019W] | 11006294, 18296751
IPS phospholipase C | H2O + inositol phosphomannosylinositol phosphoceramide C (C26) → ceramide-3 (C26) + mannose-(1D-myo-inositol 1-phosphate)2 | endoplasmic reticulum | 3.1.4.- | ISC1 [YER019W] | 11006294, 18296751
IPS phospholipase C | H2O + inositol phosphomannosylinositol phosphoceramide D (C24) → ceramide-4 (C24) + mannose-(1D-myo-inositol 1-phosphate)2 | endoplasmic reticulum | 3.1.4.- | ISC1 [YER019W] | 11006294, 18296751
IPS phospholipase C | H2O + inositol phosphomannosylinositol phosphoceramide D (C26) → ceramide-4 (C26) + mannose-(1D-myo-inositol 1-phosphate)2 | endoplasmic reticulum | 3.1.4.- | ISC1 [YER019W] | 11006294, 18296751
IPS phospholipase C | H2O + inositol-P-ceramide A (C24) → 1D-myo-inositol 3-phosphate + ceramide-1 (C24) + 2 H+ | mitochondrion | 3.1.4.- | ISC1 [YER019W] | 17880915, 18296751
IPS phospholipase C | H2O + inositol-P-ceramide A (C26) → 1D-myo-inositol 3-phosphate + ceramide-1 (C26) + 2 H+ | mitochondrion | 3.1.4.- | ISC1 [YER019W] | 17880915, 18296751
IPS phospholipase C | H2O + inositol-P-ceramide B' (C24) → 1D-myo-inositol 3-phosphate + ceramide-2' (C24) + 2 H+ | mitochondrion | 3.1.4.- | ISC1 [YER019W] | 17880915, 18296751
IPS phospholipase C | H2O + inositol-P-ceramide B' (C26) → 1D-myo-inositol 3-phosphate + ceramide-2' (C26) + 2 H+ | mitochondrion | 3.1.4.- | ISC1 [YER019W] | 17880915, 18296751
IPS phospholipase C | H2O + inositol-P-ceramide B (C24) → 1D-myo-inositol 3-phosphate + ceramide-2 (C24) + 2 H+ | mitochondrion | 3.1.4.- | ISC1 [YER019W] | 17880915, 18296751
IPS phospholipase C | H2O + inositol-P-ceramide B (C26) → 1D-myo-inositol 3-phosphate + ceramide-2 (C26) + 2 H+ | mitochondrion | 3.1.4.- | ISC1 [YER019W] | 17880915, 18296751
IPS phospholipase C | H2O + inositol-P-ceramide C (C24) → 1D-myo-inositol 3-phosphate + ceramide-3 (C24) + 2 H+ | mitochondrion | 3.1.4.- | ISC1 [YER019W] | 17880915, 18296751
IPS phospholipase C | H2O + inositol-P-ceramide C (C26) → 1D-myo-inositol 3-phosphate + ceramide-3 (C26) + 2 H+ | mitochondrion | 3.1.4.- | ISC1 [YER019W] | 17880915, 18296751
IPS phospholipase C | H2O + inositol-P-ceramide D (C24) → 1D-myo-inositol 3-phosphate + ceramide-4 (C24) + 2 H+ | mitochondrion | 3.1.4.- | ISC1 [YER019W] | 17880915, 18296751
IPS phospholipase C | H2O + inositol-P-ceramide D (C26) → 1D-myo-inositol 3-phosphate + ceramide-4 (C26) + 2 H+ | mitochondrion | 3.1.4.- | ISC1 [YER019W] | 17880915, 18296751
IPS phospholipase C | H2O + mannosylinositol phosphorylceramide A (C24) → ceramide-1 (C24) + mannose-1D-myo-inositol 1-phosphate | mitochondrion | 3.1.4.- | ISC1 [YER019W] | 17880915, 18296751
IPS phospholipase C | H2O + mannosylinositol phosphorylceramide A (C26) → ceramide-1 (C26) + mannose-1D-myo-inositol 1-phosphate | mitochondrion | 3.1.4.- | ISC1 [YER019W] | 17880915, 18296751
IPS phospholipase C | H2O + mannosylinositol phosphorylceramide B' (C24) → ceramide-2' (C24) + mannose-1D-myo-inositol 1-phosphate | mitochondrion | 3.1.4.- | ISC1 [YER019W] | 17880915, 18296751
IPS phospholipase C | H2O + mannosylinositol phosphorylceramide B' (C26) → ceramide-2' (C26) + mannose-1D-myo-inositol 1-phosphate | mitochondrion | 3.1.4.- | ISC1 [YER019W] | 17880915, 18296751
IPS phospholipase C | H2O + mannosylinositol phosphorylceramide B (C24) → ceramide-2 (C24) + mannose-1D-myo-inositol 1-phosphate | mitochondrion | 3.1.4.- | ISC1 [YER019W] | 17880915, 18296751
IPS phospholipase C | H2O + mannosylinositol phosphorylceramide B (C26) → ceramide-2 (C26) + mannose-1D-myo-inositol 1-phosphate | mitochondrion | 3.1.4.- | ISC1 [YER019W] | 17880915, 18296751
IPS phospholipase C | H2O + mannosylinositol phosphorylceramide C (C24) → ceramide-3 (C24) + mannose-1D-myo-inositol 1-phosphate | mitochondrion | 3.1.4.- | ISC1 [YER019W] | 17880915, 18296751
IPS phospholipase C | H2O + mannosylinositol phosphorylceramide C (C26) → ceramide-3 (C26) + mannose-1D-myo-inositol 1-phosphate | mitochondrion | 3.1.4.- | ISC1 [YER019W] | 17880915, 18296751
IPS phospholipase C | H2O + mannosylinositol phosphorylceramide D (C24) → ceramide-4 (C24) + mannose-1D-myo-inositol 1-phosphate | mitochondrion | 3.1.4.- | ISC1 [YER019W] | 17880915, 18296751
IPS phospholipase C | H2O + mannosylinositol phosphorylceramide D (C26) → ceramide-4 (C26) + mannose-1D-myo-inositol 1-phosphate | mitochondrion | 3.1.4.- | ISC1 [YER019W] | 17880915, 18296751
IPS phospholipase C | H2O + inositol phosphomannosylinositol phosphoceramide A (C24) → ceramide-1 (C24) + mannose-(1D-myo-inositol 1-phosphate)2 | mitochondrion | 3.1.4.- | ISC1 [YER019W] | 17880915, 18296751
IPS phospholipase C | H2O + inositol phosphomannosylinositol phosphoceramide A (C26) → ceramide-1 (C26) + mannose-(1D-myo-inositol 1-phosphate)2 | mitochondrion | 3.1.4.- | ISC1 [YER019W] | 17880915, 18296751
IPS phospholipase C | H2O + inositol phosphomannosylinositol phosphoceramide B' (C24) → ceramide-2' (C24) + mannose-(1D-myo-inositol 1-phosphate)2 | mitochondrion | 3.1.4.- | ISC1 [YER019W] | 17880915, 18296751
IPS phospholipase C | H2O + inositol phosphomannosylinositol phosphoceramide B' (C26) → ceramide-2' (C26) + mannose-(1D-myo-inositol 1-phosphate)2 | mitochondrion | 3.1.4.- | ISC1 [YER019W] | 17880915, 18296751
IPS phospholipase C | H2O + inositol phosphomannosylinositol phosphoceramide B (C24) → ceramide-2 (C24) + mannose-(1D-myo-inositol 1-phosphate)2 | mitochondrion | 3.1.4.- | ISC1 [YER019W] | 17880915, 18296751
IPS phospholipase C | H2O + inositol phosphomannosylinositol phosphoceramide B (C26) → ceramide-2 (C26) + mannose-(1D-myo-inositol 1-phosphate)2 | mitochondrion | 3.1.4.- | ISC1 [YER019W] | 17880915, 18296751
IPS phospholipase C | H2O + inositol phosphomannosylinositol phosphoceramide C (C24) → ceramide-3 (C24) + mannose-(1D-myo-inositol 1-phosphate)2 | mitochondrion | 3.1.4.- | ISC1 [YER019W] | 17880915, 18296751
IPS phospholipase C | H2O + inositol phosphomannosylinositol phosphoceramide C (C26) → ceramide-3 (C26) + mannose-(1D-myo-inositol 1-phosphate)2 | mitochondrion | 3.1.4.- | ISC1 [YER019W] | 17880915, 18296751
IPS phospholipase C | H2O + inositol phosphomannosylinositol phosphoceramide D (C24) → ceramide-4 (C24) + mannose-(1D-myo-inositol 1-phosphate)2 | mitochondrion | 3.1.4.- | ISC1 [YER019W] | 17880915, 18296751
IPS phospholipase C | H2O + inositol phosphomannosylinositol phosphoceramide D (C26) → ceramide-4 (C26) + mannose-(1D-myo-inositol 1-phosphate)2 | mitochondrion | 3.1.4.- | ISC1 [YER019W] | 17880915, 18296751
IPS phospholipase C | H2O + inositol-P-ceramide A (C24) → 1D-myo-inositol 1-phosphate + ceramide-1 (C24) + 2 H+ | endoplasmic reticulum | 3.1.4.- | ISC1 [YER019W] | 11006294, 18296751
IPS phospholipase C | H2O + inositol-P-ceramide A (C26) → 1D-myo-inositol 1-phosphate + ceramide-1 (C26) + 2 H+ | endoplasmic reticulum | 3.1.4.- | ISC1 [YER019W] | 11006294, 18296751
IPS phospholipase C | H2O + inositol-P-ceramide B' (C24) → 1D-myo-inositol 1-phosphate + ceramide-2' (C24) + 2 H+ | endoplasmic reticulum | 3.1.4.- | ISC1 [YER019W] | 11006294, 18296751
IPS phospholipase C | H2O + inositol-P-ceramide B' (C26) → 1D-myo-inositol 1-phosphate + ceramide-2' (C26) + 2 H+ | endoplasmic reticulum | 3.1.4.- | ISC1 [YER019W] | 11006294, 18296751
IPS phospholipase C | H2O + inositol-P-ceramide B (C24) → 1D-myo-inositol 1-phosphate + ceramide-2 (C24) + 2 H+ | endoplasmic reticulum | 3.1.4.- | ISC1 [YER019W] | 11006294, 18296751
IPS phospholipase C | H2O + inositol-P-ceramide B (C26) → 1D-myo-inositol 1-phosphate + ceramide-2 (C26) + 2 H+ | endoplasmic reticulum | 3.1.4.- | ISC1 [YER019W] | 11006294, 18296751
IPS phospholipase C | H2O + inositol-P-ceramide C (C24) → 1D-myo-inositol 1-phosphate + ceramide-3 (C24) + 2 H+ | endoplasmic reticulum | 3.1.4.- | ISC1 [YER019W] | 11006294, 18296751
IPS phospholipase C | H2O + inositol-P-ceramide C (C26) → 1D-myo-inositol 1-phosphate + ceramide-3 (C26) + 2 H+ | endoplasmic reticulum | 3.1.4.- | ISC1 [YER019W] | 11006294, 18296751
IPS phospholipase C | H2O + inositol-P-ceramide D (C24) → 1D-myo-inositol 1-phosphate + ceramide-4 (C24) + 2 H+ | endoplasmic reticulum | 3.1.4.- | ISC1 [YER019W] | 11006294, 18296751
IPS phospholipase C | H2O + inositol-P-ceramide D (C26) → 1D-myo-inositol 1-phosphate + ceramide-4 (C26) + 2 H+ | endoplasmic reticulum | 3.1.4.- | ISC1 [YER019W] | 11006294, 18296751
2-Propyn-1-al:NAD+ oxidoreductase | H2O + NAD + 2-Propynal ⇌ 2 H+ + NADH + Propynoate | cytoplasm | 1.2.1.3 | HFD1 [YMR110C] | -
3alpha,7alpha-Dihydroxy-5beta-cholestan-26-al:NAD+ oxidoreductase | H2O + NAD + 3alpha,7alpha-Dihydroxy-5beta-cholestan-26-al ⇌ 2 H+ + NADH + 3alpha,7alpha-Dihydroxy-5beta-cholestanate | cytoplasm | 1.2.1.3 | HFD1 [YMR110C] | -

Genes: TSC10, SCS7, ISC1, HFD1

Subsystem: Sphingolipid metabolism